One subsystem of Yersinia pestis CO92_GCF_000009065.1.seed (wupeng1998/PEAR), a genome-scale metabolic model of Yersinia pestis CO92: 18 reactions and 21 genes.
The model file names no subsystems; reactions are grouped by the subsystem or pathway that their identifiers have in BiGG, VMH, KEGG or MetaCyc, so a group may be only a fragment of its pathway.

- ATP + D-Ribose => ADP + H+ + ribose-5-phosphate in the cytosol. ATP:D-ribose 5-phosphotransferase (EC 2.7.1.15), encoded by YPO_RS10060 or rbsK or YPO_RS19090.
- ribose-5-phosphate <=> D-Ribulose5-phosphate in the cytosol. D-ribose-5-phosphate aldose-ketose-isomerase (EC 5.3.1.6), encoded by rpiB or rpiA or rpiA.
- D-Ribulose5-phosphate <=> D-Xylulose5-phosphate in the cytosol. D-Ribulose-5-phosphate 3-epimerase (EC 5.1.3.1), encoded by rpe.
- Glyceraldehyde3-phosphate + Sedoheptulose7-phosphate <=> ribose-5-phosphate + D-Xylulose5-phosphate in the cytosol. Sedoheptulose-7-phosphate:D-glyceraldehyde-3-phosphate glycolaldehyde transferase (EC 2.2.1.1), encoded by YPO_RS17525 or YPO_RS17530 or tkt.
- ATP + ribose-5-phosphate <=> AMP + H+ + PRPP in the cytosol. ATP:D-ribose-5-phosphate diphosphotransferase (EC 2.7.6.1), encoded by prs.
- Ribose 1-phosphate <=> ribose-5-phosphate in the cytosol. D-Ribose 1,5-phosphomutase (EC 5.4.2.2, 5.4.2.7), encoded by deoB.
- ATP + 2-keto-3-deoxygluconate => ADP + H+ + 2-Keto-3-deoxy-6-phosphogluconate in the cytosol. ATP:2-dehydro-3-deoxy-D-gluconate 6-phosphotransferase (EC 2.7.1.178, 2.7.1.45), encoded by kdgK.
- 2-Keto-3-deoxy-6-phosphogluconate <=> Pyruvate + Glyceraldehyde3-phosphate in the cytosol. 2-dehydro-3-deoxy-D-gluconate-6-phosphate D-glyceraldehyde-3-phosphate-lyase (EC 4.1.2.-, 4.1.2.14), encoded by YPO_RS11335.
- Glyceraldehyde3-phosphate + Sedoheptulose7-phosphate <=> D-fructose-6-phosphate + D-Erythrose4-phosphate in the cytosol. sedoheptulose-7-phosphate:D-glyceraldehyde-3-phosphate glyceronetransferase (EC 2.2.1.2), encoded by tal.
- deoxyribose-5-phosphate <=> Acetaldehyde + Glyceraldehyde3-phosphate in the cytosol. 2-deoxy-D-ribose-5-phosphate acetaldehyde-lyase (D-glyceraldehyde-3-phosphate-forming) (EC 4.1.2.4), encoded by deoC or deoC or deoC.
- ATP + Ribose 1,5-bisphosphate => ADP + H+ + PRPP in the cytosol. ATP:ribose-1,5-bisphosphate phosphotransferase (EC 2.7.4.23), encoded by phnN.
- H2O + 6-phospho-D-glucono-1-5-lactone => H+ + 6-Phospho-D-gluconate in the cytosol. 6-Phospho-D-glucono-1,5-lactone lactonohydrolase (EC 3.1.1.31), encoded by pgl.
- 6-Phospho-D-gluconate => H2O + 2-Keto-3-deoxy-6-phosphogluconate in the cytosol. 6-Phospho-D-gluconate hydro-lyase(2-dehydro-3-deoxy-6-phospho-D-gluconate-forming) (EC 4.2.1.12), encoded by edd.
- NADP + 6-Phospho-D-gluconate => NADPH + CO2 + D-Ribulose5-phosphate in the cytosol. 6-Phospho-D-gluconate:NADP+ 2-oxidoreductase (decarboxylating) (EC 1.1.1.351, 1.1.1.44), encoded by gndA.
- 6-Phospho-D-gluconate => H2O + 2-Dehydro-3-deoxy-D-galactonate 6-phosphate in the cytosol. 6-Phospho-D-gluconate hydro-lyase(2-dehydro-3-deoxy-6-phospho-D-gluconate-forming) (EC 4.2.1.12), encoded by edd.
- deoxyribose-1-phosphate <=> deoxyribose-5-phosphate in the cytosol. 2-Deoxy-D-ribose 1-phosphate 1,5-phosphomutase (EC 5.4.2.7), encoded by deoB.
- ADP + H+ + deoxyribose-5-phosphate <=> ATP + Thyminose in the cytosol. Deoxyribokinase (EC 2.7.1.15), encoded by YPO_RS10060 or rbsK or YPO_RS19090.
- ATP + GLCN => ADP + H+ + 6-Phospho-D-gluconate in the cytosol. ATP:D-Gluconate 6-phosphotransferase (EC 2.7.1.12), encoded by YPO_RS13680 or YPO_RS20880.

Subsystem: Pentose phosphate pathway